DHQTi (BioSystemsUM/BioISO): Reactions with no subsystem
Organism: Escherichia coli str. K-12 substr. MG1655
2 reactions.

reaction | equation | compartment | EC | gene rule | PMID
E. coli biomass objective function (iJO1366) - WT - with 53.95 GAM estimate | 0.000223 10-Formyltetrahydrofolate [cytoplasm] + 0.000223 2-Demethylmenaquinol 8 [cytoplasm] + 2.5e-05 [2Fe-2S] iron-sulfur cluster [cytoplasm] + 0.000248 [4Fe-4S] iron-sulfur cluster [cytoplasm] + 0.000223 5-Methyltetrahydrofolate [cytoplasm] + 0.000279 Acetyl-CoA [cytoplasm] + 0.000223 Adenosylcobalamin [cytoplasm] + 0.499149 L-Alanine [cytoplasm] + 0.000223 S-Adenosyl-L-methionine [cytoplasm] + 0.28742 L-Arginine [cytoplasm] + 0.234232 L-Asparagine [cytoplasm] + 0.234232 L-Aspartate [cytoplasm] + 54.12 ATP [cytoplasm] + 0.000116 bis-molybdopterin guanine dinucleotide [cytoplasm] + 2e-06 Biotin [cytoplasm] + 0.004952 Calcium [cytoplasm] + 0.000223 chorismate [cytoplasm] + 0.004952 Chloride [cytoplasm] + 0.000168 CoA [cytoplasm] + 2.4e-05 Co2+ [cytoplasm] + 0.129799 CTP [cytoplasm] + 0.000674 Cu2+ [cytoplasm] + 0.088988 L-Cysteine [cytoplasm] + 0.024805 dATP [cytoplasm] + 0.025612 dCTP [cytoplasm] + 0.025612 dGTP [cytoplasm] + 0.024805 dTTP [cytoplasm] + 0.000223 Enterochelin [cytoplasm] + 0.000223 FAD [cytoplasm] + 0.006388 Fe2+ [cytoplasm] + 0.007428 Fe3+ [cytoplasm] + 0.255712 L-Glutamine [cytoplasm] + 0.255712 L-Glutamate [cytoplasm] + 0.595297 Glycine [cytoplasm] + 0.154187 Glycogen [cytoplasm] + 0.000223 Reduced glutathione [cytoplasm] + 0.209121 GTP [cytoplasm] + 48.7529 H2O [cytoplasm] + 0.000223 Heme O [cytoplasm] + 0.092056 L-Histidine [cytoplasm] + 0.282306 L-Isoleucine [cytoplasm] + 0.18569 potassium [cytoplasm] + 0.437778 L-Leucine [cytoplasm] + 3e-06 lipoate (protein bound) [cytoplasm] + 0.333448 L-Lysine [cytoplasm] + 3.1e-05 Malonyl-CoA [cytoplasm] + 0.149336 L-Methionine [cytoplasm] + 0.008253 magnesium [cytoplasm] + 0.000223 5,10-Methylenetetrahydrofolate [cytoplasm] + 0.000658 Mn2+ [cytoplasm] + 7e-06 Molybdate [cytoplasm] + 7e-06 molybdopterin cytosine dinucleotide [cytoplasm] + 7e-06 molybdopterin guanine dinucleotide [cytoplasm] + 0.000223 Menaquinol 8 [cytoplasm] + 0.001787 NAD+ [cytoplasm] + 4.5e-05 NADH [cytoplasm] + 0.000112 NADP+ [cytoplasm] + 0.000335 NADPH [cytoplasm] + 0.012379 Ammonium [cytoplasm] + 0.000307 nickel [cytoplasm] + 0.012366 phosphatidylethanolamine (dihexadecanoyl, n-C16:0) [cytoplasm] + 0.009618 phosphatidylethanolamine (dihexadec-9enoyl, n-C16:1) [cytoplasm] + 0.004957 phosphatidylethanolamine (dioctadec-11-enoyl, n-C18:1) [cytoplasm] + 0.005707 Phosphatidylglycerol (dihexadecanoyl, n-C16:0) [cytoplasm] + 0.004439 Phosphatidylglycerol (dihexadec-9-enoyl, n-C16:1) [cytoplasm] + 0.002288 Phosphatidylglycerol (dioctadec-11-enoyl, n-C18:1) [cytoplasm] + 0.180021 L-Phenylalanine [cytoplasm] + 0.000223 Protoheme [cytoplasm] + 0.214798 L-Proline [cytoplasm] + 0.03327 Putrescine [cytoplasm] + 0.000223 Pyridoxal 5'-phosphate [cytoplasm] + 0.000223 Ubiquinol-8 [cytoplasm] + 0.000223 Riboflavin [cytoplasm] + 0.209684 L-Serine [cytoplasm] + 0.000223 Siroheme [cytoplasm] + 0.004126 Sulfate [cytoplasm] + 0.006744 Spermidine [cytoplasm] + 9.8e-05 Succinyl-CoA [cytoplasm] + 0.000223 5,6,7,8-Tetrahydrofolate [cytoplasm] + 0.000223 Thiamine diphosphate [cytoplasm] + 0.246506 L-Threonine [cytoplasm] + 0.055234 L-Tryptophan [cytoplasm] + 0.133993 L-Tyrosine [cytoplasm] + 5.5e-05 Undecaprenyl diphosphate [cytoplasm] + 0.140101 UTP [cytoplasm] + 0.411184 L-Valine [cytoplasm] + 0.000324 Zinc [cytoplasm] + 0.008151 core oligosaccharide lipid A [extracellular] + 0.002944 cardiolipin (tetrahexadecanoyl, n-C16:0) [periplasm] + 0.00229 cardiolipin (tetrahexadec-9-enoyl, n-C16:1) [periplasm] + 0.00118 cardiolipin (tetraoctadec-11-enoyl, n-C18:1) [periplasm] + 0.001345 two linked disacharide tripeptide murein units (uncrosslinked, middle of chain) [periplasm] + 0.000605 two disacharide linked murein units, tripeptide crosslinked tetrapeptide (A2pm->D-ala) (middle of chain) [periplasm] + 0.005381 two linked disacharide tetrapeptide murein units (uncrosslinked, middle of chain) [periplasm] + 0.005448 two disacharide linked murein units, tetrapeptide corsslinked tetrapeptide (A2pm->D-ala) (middle of chain) [periplasm] + 0.000673 three disacharide linked murein units (tetrapeptide crosslinked tetrapeptide (A2pm->D-ala) & tetrapeptide corsslinked tetrapeptide (A2pm->D-ala)) (middle of chain) [periplasm] + 0.031798 phosphatidylethanolamine (dihexadecanoyl, n-C16:0) [periplasm] + 0.024732 phosphatidylethanolamine (dihexadec-9enoyl, n-C16:1) [periplasm] + 0.012747 phosphatidylethanolamine (dioctadec-11-enoyl, n-C18:1) [periplasm] + 0.004892 Phosphatidylglycerol (dihexadecanoyl, n-C16:0) [periplasm] + 0.003805 Phosphatidylglycerol (dihexadec-9-enoyl, n-C16:1) [periplasm] + 0.001961 Phosphatidylglycerol (dioctadec-11-enoyl, n-C18:1) [periplasm] -> 53.95 ADP [cytoplasm] + 53.95 H+ [cytoplasm] + 53.9459 Phosphate [cytoplasm] + 0.749831 Diphosphate [cytoplasm] | several | - | - | -
E. coli biomass objective function (iJO1366) - core - with 53.95 GAM estimate | 0.000223 10-Formyltetrahydrofolate [cytoplasm] + 2.6e-05 [2Fe-2S] iron-sulfur cluster [cytoplasm] + 0.000223 2-Octaprenyl-6-hydroxyphenol [cytoplasm] + 0.00026 [4Fe-4S] iron-sulfur cluster [cytoplasm] + 0.513689 L-Alanine [cytoplasm] + 0.000223 S-Adenosyl-L-methionine [cytoplasm] + 0.295792 L-Arginine [cytoplasm] + 0.241055 L-Asparagine [cytoplasm] + 0.241055 L-Aspartate [cytoplasm] + 54.1248 ATP [cytoplasm] + 0.000122 bis-molybdopterin guanine dinucleotide [cytoplasm] + 2e-06 Biotin [cytoplasm] + 0.005205 Calcium [cytoplasm] + 0.005205 Chloride [cytoplasm] + 0.000576 CoA [cytoplasm] + 2.5e-05 Co2+ [cytoplasm] + 0.133508 CTP [cytoplasm] + 0.000709 Cu2+ [cytoplasm] + 0.09158 L-Cysteine [cytoplasm] + 0.026166 dATP [cytoplasm] + 0.027017 dCTP [cytoplasm] + 0.027017 dGTP [cytoplasm] + 0.026166 dTTP [cytoplasm] + 0.000223 FAD [cytoplasm] + 0.006715 Fe2+ [cytoplasm] + 0.007808 Fe3+ [cytoplasm] + 0.26316 L-Glutamine [cytoplasm] + 0.26316 L-Glutamate [cytoplasm] + 0.612638 Glycine [cytoplasm] + 0.215096 GTP [cytoplasm] + 48.6015 H2O [cytoplasm] + 0.094738 L-Histidine [cytoplasm] + 0.290529 L-Isoleucine [cytoplasm] + 0.195193 potassium [cytoplasm] + 0.450531 L-Leucine [cytoplasm] + 0.343161 L-Lysine [cytoplasm] + 0.153686 L-Methionine [cytoplasm] + 0.008675 magnesium [cytoplasm] + 0.000223 5,10-Methylenetetrahydrofolate [cytoplasm] + 0.000691 Mn2+ [cytoplasm] + 7e-06 Molybdate [cytoplasm] + 0.001831 NAD+ [cytoplasm] + 0.000447 NADP+ [cytoplasm] + 0.013013 Ammonium [cytoplasm] + 0.000323 nickel [cytoplasm] + 0.017868 phosphatidylethanolamine (dihexadecanoyl, n-C16:0) [cytoplasm] + 0.054154 phosphatidylethanolamine (dihexadec-9enoyl, n-C16:1) [cytoplasm] + 0.185265 L-Phenylalanine [cytoplasm] + 0.000223 Protoheme [cytoplasm] + 0.221055 L-Proline [cytoplasm] + 0.000223 Pyridoxal 5'-phosphate [cytoplasm] + 0.000223 Riboflavin [cytoplasm] + 0.215792 L-Serine [cytoplasm] + 0.000223 Siroheme [cytoplasm] + 0.004338 Sulfate [cytoplasm] + 0.000223 5,6,7,8-Tetrahydrofolate [cytoplasm] + 0.000223 Thiamine diphosphate [cytoplasm] + 0.253687 L-Threonine [cytoplasm] + 0.056843 L-Tryptophan [cytoplasm] + 0.137896 L-Tyrosine [cytoplasm] + 5.5e-05 Undecaprenyl diphosphate [cytoplasm] + 0.144104 UTP [cytoplasm] + 0.423162 L-Valine [cytoplasm] + 0.000341 Zinc [cytoplasm] + 0.019456 KDO(2)-lipid IV(A) [extracellular] + 0.013894 two disacharide linked murein units, pentapeptide crosslinked tetrapeptide (A2pm->D-ala) (middle of chain) [periplasm] + 0.045946 phosphatidylethanolamine (dihexadecanoyl, n-C16:0) [periplasm] + 0.02106 phosphatidylethanolamine (dihexadec-9enoyl, n-C16:1) [periplasm] -> 53.95 ADP [cytoplasm] + 53.95 H+ [cytoplasm] + 53.9457 Phosphate [cytoplasm] + 0.773903 Diphosphate [cytoplasm] | several | - | - | -